Drug metabolism - other enzymes in Gardnerella vaginalis
Subsystem of 2702.453 (emmamglass/bacterialvaginosis_interactions), a genome-scale metabolic model of Gardnerella vaginalis. It holds 6 reactions and 6 genes.
The model file names no subsystems; reactions are grouped by the subsystem or pathway that their identifiers have in BiGG, VMH, KEGG or MetaCyc, so a group may be only a fragment of its pathway.
Identifiers like gva:HMPREF0424_1133 are KEGG genes, often of other species, which seem to stand in for this genome's matching genes.

1. 6-Methylthiopurine 5'-Monophosphate Ribonucleotide:Diphosphate Phospho-D-Ribosyltransferase (rxn11766_c), EC 2.4.2.8
   6-Methylmercaptopurine + PRPP <-> 6-Methylthioinosine-5'-monophosphate + PPi + H+  (cytosol)
   Genes: gva:HMPREF0424_1133

2. 6-Thioinosine 5'-Monophosphate:Diphosphate Phospho-D-Ribosyltransferase (rxn11765_c), EC 2.4.2.8
   Mercaptopurine + PRPP <-> 6-Thioinosine 5'-monophosphate + PPi + H+  (cytosol)
   Genes: gva:HMPREF0424_1133

3. 6-thioinosine 5'-monophosphate:NAD+ oxidoreductase (rxn11768_c), EC 1.1.1.205
   H2O + NAD + 6-Thioinosine 5'-monophosphate <-> 6-Thioxanthine 5'-monophosphate + NADH + H+  (cytosol)
   Genes: gva:HMPREF0424_0814 or bed:BTURN675_524 or gvg:HMPREF0421_20943

4. 6-Thioxanthine 5'-Monophosphate:L-Glutamine Amido-Ligase (Amp-Forming) (rxn11772_c), EC 6.3.5.2
   H2O + ATP + L-Glutamine + 6-Thioxanthine 5'-monophosphate <-> 6-Thioguanosine monophosphate + PPi + AMP + L-Glutamate + 3 H+  (cytosol)
   Genes: gva:HMPREF0424_0626

5. 6-Thioguanosine Monophosphate:Diphosphate Phospho-D-Ribosyltransferase (rxn11773_c), EC 2.4.2.8
   Thioguanine + PRPP <-> 6-Thioguanosine monophosphate + PPi + H+  (cytosol)
   Genes: gva:HMPREF0424_1133

6. 5-fluorouridine:phosphate alpha-D-ribosyltransferase (rxn11757_c), EC 2.4.2.3
   5-FU + Ribose 1-phosphate -> 5-Fluorouridine + Phosphate  (cytosol)
   Genes: psyt:DSAG12_03462

Genes: gva:HMPREF0424_1133, gva:HMPREF0424_0814, bed:BTURN675_524, gvg:HMPREF0421_20943, gva:HMPREF0424_0626, psyt:DSAG12_03462